Glyoxylate and dicarboxylate metabolism in Enterococcus faecium UAA1280
Subsystem of AGORA2 Enterococcus faecium UAA1280, a genome-scale metabolic model of Enterococcus faecium UAA1280, version 2.01. It holds 3 reactions and 2 genes.

1. lacaldehyde reductase (S-propane-1,2-diol forming) (LCARS), EC 1.1.1.77
   H+ + (S)-lactaldehyde + NADH ⇌ (S)-propane-1,2-diol + NAD+  (cytosol)
   Genes: UA3_RS01245

2. tartronate semialdehyde reductase irreversible (TRSAR)
   2-Hydroxy-3-oxopropanoate + H+ + NADH → D-glycerate + NAD+  (cytosol)
   Genes: UA3_RS11400

3. tartronate semialdehyde reductase, NADP (TRSARry), EC 1.1.1.60
   2-Hydroxy-3-oxopropanoate + H+ + NADPH ⇌ D-glycerate + NADP+  (cytosol)
   Genes: UA3_RS11400